Reactions with no subsystem in an organism or community that the file does not name
Subsystem of iJL208 with inactive CHTNDAe (jclachance/iJL208), a genome-scale metabolic model of an organism or community that the file does not name. It holds 13 reactions and 2 genes.

1. Mannose-1-phosphate guanylyltransferase (GDP), EC 2.7.7.22
   GTP + H+ + D-Mannose 1-phosphate => GDP-D-mannose + Phosphate  (cytosol)
   Genes: Mfl278

2. Phosphofructokinase tagatose, EC 2.7.1.11, 2.7.1.144, 2.7.1.56
   ATP + D-Tagatose 6-phosphate <=> ADP + H+ + D-Tagatose 1,6-biphosphate  (cytosol)

3. Phosphofructokinase Sedoheptulose, EC 2.7.1, 2.7.1.11
   ATP + Sedoheptulose 7-phosphate <=> ADP + H+ + Sedoheptulose 1,7-bisphosphate  (cytosol)

4. Biomass objective function
   0.501149 L-Alanyl-tRNA(Ala) + 0.10969 L-Arginyl-tRNA(Arg) + 0.237151 L-Asparaginyl-tRNA(Asn) + 0.215942 L-Aspartyl-tRNA(Asp) + 0.264309 ATP + 0.100758 CTP + 0.0225456 L-Cysteinyl-tRNA(Cys) + 0.0181164 dATP + 0.00726675 dCTP + 0.00638056 dGTP + 0.018655 dTTP + 0.286069 L-Glutamyl-tRNA(Glu) + 0.524201 Glycyl-tRNA(Gly) + 0.116568 GTP + 0.0462917 L-Histidyl-tRNA(His) + 0.349182 L-Isoleucyl-tRNA(Ile) + 0.33252 L-Leucyl-tRNA(Leu) + 0.373455 L-Lysine-tRNA (Lys) + 0.0884883 L-Methionyl-tRNA (Met) + 0.11983 L-Phenylalanyl-tRNA(Phe) + 0.137718 L-Prolyl-tRNA(Pro) + 0.303266 L-Seryl-tRNA(Ser) + 0.266496 L-Threonyl-tRNA(Thr) + 0.0167442 L-Tryptophanyl-tRNA(Trp) + 0.0821225 L-Tyrosyl-tRNA(Tyr) + 0.211314 UTP + 0.331687 L-Valyl-tRNA(Val) => 0.692949 Diphosphate + 0.501149 tRNA(Ala) + 0.10969 tRNA(Arg) + 0.237151 tRNA(Asn) + 0.215942 tRNA(Asp) + 0.0225456 tRNA(Cys) + 0.286069 tRNA (Glu) + 0.524201 tRNA(Gly) + 0.0462917 tRNA(His) + 0.349182 tRNA(Ile) + 0.33252 tRNA(Leu) + 0.373455 tRNA(Lys) + 0.0884883 tRNA(Met) + 0.11983 tRNA(Phe) + 0.137718 tRNA(Pro) + 0.303266 tRNA(Ser) + 0.266496 tRNA(Thr) + 0.0167442 tRNA(Trp) + 0.0821225 tRNA(Tyr) + 0.331687 tRNA(Val)  (cytosol) Closed in the default model.

5. Biomass objective function
   0.501149 L-Alanyl-tRNA(Ala) + 0.10969 L-Arginyl-tRNA(Arg) + 0.237151 L-Asparaginyl-tRNA(Asn) + 0.215942 L-Aspartyl-tRNA(Asp) + 5.26431 ATP + 0.022683 Calcium + 0.0256421 Chloride + 0.0154258 Co2+ + 0.100758 CTP + 0.0225456 L-Cysteinyl-tRNA(Cys) + 0.0181164 dATP + 0.00726675 dCTP + 0.00638056 dGTP + 0.018655 dTTP + 0.286069 L-Glutamyl-tRNA(Glu) + 0.524201 Glycyl-tRNA(Gly) + 0.116568 GTP + 5 H2O + 0.0462917 L-Histidyl-tRNA(His) + 0.349182 L-Isoleucyl-tRNA(Ile) + 0.0232514 potassium + 0.33252 L-Leucyl-tRNA(Leu) + 0.373455 L-Lysine-tRNA (Lys) + 0.0884883 L-Methionyl-tRNA (Met) + 0.0374035 magnesium + 0.0165476 Mn2+ + 0.00568403 Molybdate + 0.0395433 Sodium + 0.01 NAD+ + 0.01 NADH + 0.01 NADP+ + 0.01 NADPH + 0.0503974 Ammonium + 0.0154888 Nickel + 0.11983 L-Phenylalanyl-tRNA(Phe) + 0.137718 L-Prolyl-tRNA(Pro) + 0.303266 L-Seryl-tRNA(Ser) + 0.266496 L-Threonyl-tRNA(Thr) + 0.0167442 L-Tryptophanyl-tRNA(Trp) + 0.0821225 L-Tyrosyl-tRNA(Tyr) + 0.211314 UTP + 0.331687 L-Valyl-tRNA(Val) + 0.0138986 Zinc => 5 ADP + 5 H+ + 5 Phosphate + 0.0504187 Diphosphate + 0.501149 tRNA(Ala) + 0.10969 tRNA(Arg) + 0.237151 tRNA(Asn) + 0.215942 tRNA(Asp) + 0.0225456 tRNA(Cys) + 0.286069 tRNA (Glu) + 0.524201 tRNA(Gly) + 0.0462917 tRNA(His) + 0.349182 tRNA(Ile) + 0.33252 tRNA(Leu) + 0.373455 tRNA(Lys) + 0.0884883 tRNA(Met) + 0.11983 tRNA(Phe) + 0.137718 tRNA(Pro) + 0.303266 tRNA(Ser) + 0.266496 tRNA(Thr) + 0.0167442 tRNA(Trp) + 0.0821225 tRNA(Tyr) + 0.331687 tRNA(Val)  (cytosol)

6. Phosphogluconate dehydrogenase, EC 1.1.1.351, 1.1.1.44
   6-Phospho-D-gluconate + NADP+ <=> CO2 + NADPH + D-Ribulose 5-phosphate  (cytosol)

7. Transaldolase, EC 2.2.1.2
   Glyceraldehyde 3-phosphate + Sedoheptulose 7-phosphate <=> D-Erythrose 4-phosphate + D-Fructose 6-phosphate  (cytosol)

8. Mannose-6-phosphate isomerase, EC 5.3.1.8
   D-Mannose 6-phosphate <=> D-Fructose 6-phosphate  (cytosol)

9. NADH oxidase H2O forming
   2 H+ + 2 NADH + O2 <=> 2 H2O + 2 NAD+  (cytosol)
   Genes: nox [Mfl037]

10. Biomass objective function
   0.00856101 Capsular polysaccharide Mesoplasma florum [extracellular space] + 0.0056129 Adenosine [cytosol] + 0.501149 L-Alanyl-tRNA(Ala) [cytosol] + 0.00375521 S-Adenosyl-L-methionine [cytosol] + 0.10969 L-Arginyl-tRNA(Arg) [cytosol] + 0.237151 L-Asparaginyl-tRNA(Asn) [cytosol] + 0.215942 L-Aspartyl-tRNA(Asp) [cytosol] + 23.5016 ATP [cytosol] + 0.022683 Calcium [cytosol] + 0.00823566 Choline phosphate [cytosol] + 0.0256421 Chloride [cytosol] + 0.0154258 Co2+ [cytosol] + 0.100758 CTP [cytosol] + 0.0225456 L-Cysteinyl-tRNA(Cys) [cytosol] + 0.00616734 Cytidine [cytosol] + 0.0181164 dATP [cytosol] + 0.00726675 dCTP [cytosol] + 0.00638056 dGTP [cytosol] + 0.018655 dTTP [cytosol] + 0.286069 L-Glutamyl-tRNA(Glu) [cytosol] + 0.524201 Glycyl-tRNA(Gly) [cytosol] + 0.116568 GTP [cytosol] + 23.5016 H2O [cytosol] + 0.0462917 L-Histidyl-tRNA(His) [cytosol] + 0.349182 L-Isoleucyl-tRNA(Ile) [cytosol] + 0.0232514 potassium [cytosol] + 0.33252 L-Leucyl-tRNA(Leu) [cytosol] + 0.373455 L-Lysine-tRNA (Lys) [cytosol] + 0.0884883 L-Methionyl-tRNA (Met) [cytosol] + 0.0374035 magnesium [cytosol] + 0.00329363 5,10-Methylenetetrahydrofolate [cytosol] + 0.0165476 Mn2+ [cytosol] + 0.00568403 Molybdate [cytosol] + 0.0395433 Sodium [cytosol] + 0.01 NAD+ [cytosol] + 0.01 NADH [cytosol] + 0.01 NADP+ [cytosol] + 0.01 NADPH [cytosol] + 0.0503974 Ammonium [cytosol] + 0.0154888 Nickel [cytosol] + 0.0579008 Phosphatidylcholine [cytosol] + 0.0534442 Phosphatidylglycerophosphate [cytosol] + 0.11983 L-Phenylalanyl-tRNA(Phe) [cytosol] + 0.137718 L-Prolyl-tRNA(Pro) [cytosol] + 0.0579071 Phosphatidylserine [cytosol] + 0.0166357 Putrescine [cytosol] + 0.04678 Sulfur [cytosol] + 0.303266 L-Seryl-tRNA(Ser) [cytosol] + 0.0930594 Sphingomyelin betaine [cytosol] + 0.0101167 Spermidine [cytosol] + 0.266496 L-Threonyl-tRNA(Thr) [cytosol] + 0.0167442 L-Tryptophanyl-tRNA(Trp) [cytosol] + 0.0821225 L-Tyrosyl-tRNA(Tyr) [cytosol] + 0.211314 UTP [cytosol] + 0.331687 L-Valyl-tRNA(Val) [cytosol] + 0.0138986 Zinc [cytosol] => 23.5016 ADP [cytosol] + 23.5016 H+ [cytosol] + 23.5016 Phosphate [cytosol] + 0.0504187 Diphosphate [cytosol] + 0.501149 tRNA(Ala) [cytosol] + 0.10969 tRNA(Arg) [cytosol] + 0.237151 tRNA(Asn) [cytosol] + 0.215942 tRNA(Asp) [cytosol] + 0.0225456 tRNA(Cys) [cytosol] + 0.286069 tRNA (Glu) [cytosol] + 0.524201 tRNA(Gly) [cytosol] + 0.0462917 tRNA(His) [cytosol] + 0.349182 tRNA(Ile) [cytosol] + 0.33252 tRNA(Leu) [cytosol] + 0.373455 tRNA(Lys) [cytosol] + 0.0884883 tRNA(Met) [cytosol] + 0.11983 tRNA(Phe) [cytosol] + 0.137718 tRNA(Pro) [cytosol] + 0.303266 tRNA(Ser) [cytosol] + 0.266496 tRNA(Thr) [cytosol] + 0.0167442 tRNA(Trp) [cytosol] + 0.0821225 tRNA(Tyr) [cytosol] + 0.331687 tRNA(Val) [cytosol]

11. Maltose transport via PEP:Pyr PTS
   Maltose [extracellular space] + Phosphoenolpyruvate [cytosol] => Maltose 6'-phosphate [cytosol] + Pyruvate [cytosol]

12. Maltose 6 phosphate glucosidase, EC 3.2.1.122
   H2O + Maltose 6'-phosphate => D-Glucose 6-phosphate + D-Glucose  (cytosol)

13. Glucose 6-phosphate dehydrogenase, EC 1.1.1.363, 1.1.1.49
   D-Glucose 6-phosphate + NADP+ <=> 6-phospho-D-glucono-1,5-lactone + H+ + NADPH  (cytosol)

Genes: Mfl278, nox